A KEGG organism pathway
Organism: Corynebacterium pseudotuberculosis 258 (Prokaryotes > Bacteria > Actinomycetota > Corynebacterium)
Projected from a reference pathway through KEGG orthologs, so not all of it need apply to this organism.

Genes:
nth (CP258_01130): endonuclease III [K10773; EC 3.2.2.-, 4.2.99.18]
CP258_04770: uracil-DNA glycosylase [K03648; EC 3.2.2.27]
CP258_09175: A/G-specific adenine glycosylase [K03575; EC 3.2.2.31]
mutM (CP258_06915): bifunctional DNA-formamidopyrimidine glycosylase/DNA-(apurinic or apyrimidinic site) lyase [K10563; EC 3.2.2.23, 4.2.99.18]
CP258_10565: Fpg/Nei family DNA glycosylase [K10563; EC 3.2.2.23, 4.2.99.18]
CP258_03345: Fpg/Nei family DNA glycosylase [K05522; EC 3.2.2.-, 4.2.99.18]
CP258_00490: DNA-3-methyladenine glycosylase I [K01246; EC 3.2.2.20]
CP258_03340: mismatch-specific DNA-glycosylase [K03649; EC 3.2.2.28]
CP258_02480: exodeoxyribonuclease III [K01142; EC 3.1.11.2]
CP258_09450: exodeoxyribonuclease III [K01142; EC 3.1.11.2]
polA (CP258_04860): DNA polymerase I [K02335; EC 2.7.7.7]
ligA (CP258_04525): NAD-dependent DNA ligase LigA [K01972; EC 6.5.1.2]

The pathway described above: Base excision repair - Corynebacterium pseudotuberculosis 258
KEGG pathway coe03410
Class: Genetic Information Processing > Replication and repair
